One subsystem of B_wexlerae (DriesClose/Validation-PaRMMoSaHN), a genome-scale metabolic model of an organism or community that the file does not name: 66 reactions and 11 genes.

reaction | equation | compartment | EC | gene rule | PMID
Propanoyl-CoA:carbon-dioxide ligase (ADP-forming) | ATP + H2CO3 + Propionyl-CoA → Phosphate + H+ + ADP + D-methylmalonyl-CoA | cytosol | 6.4.1.3 | KMAKEL_21545 | -
Dodecanoyl-[acyl-carrier protein]:malonyl-CoA C-acyltransferase(decarboxylating, oxoacyl- and enoyl-reducing) | H+ + NADH + (2E)-Dodecenoyl-[acp] → NAD + Dodecanoyl-ACP | cytosol | 1.3.1.9 | KMAKEL_01520 or KMAKEL_20850 | -
dodecanoyl-[acyl-carrier-protein]:malonyl-[acyl-carrier-protein] C-acyltransferase (decarboxylating) | H+ + Dodecanoyl-ACP + Malonyl-acyl-carrierprotein- → CO2 + 3-oxotetradecanoyl-acp + ACP | cytosol | 2.3.1.179, 2.3.1.41 | KMAKEL_15480 or KMAKEL_19550 or KMAKEL_19555 or KMAKEL_20850 | -
(3R)-3-Hydroxytetradecanoyl-[acyl-carrier-protein]:NADP+ oxidoreductase | NADP + HMA ⇌ H+ + NADPH + 3-oxotetradecanoyl-acp | cytosol | 1.1.1.100 | KMAKEL_15475 or KMAKEL_20850 or KMAKEL_20910 | -
acetyl-CoA:[acyl-carrier-protein] S-acetyltransferase | Acetyl-CoA + ACP ⇌ CoA + Acetyl-ACP | cytosol | 2.3.1.38 | KMAKEL_20850 | -
Acyl-[acyl-carrier-protein]:malonyl-[acyl-carrier-protein] C-acyltransferase (decarboxylating) | H+ + Malonyl-acyl-carrierprotein- + Acetyl-ACP → CO2 + Acetoacetyl-ACP + ACP | cytosol | 2.3.1.179, 2.3.1.41 | KMAKEL_15480 or KMAKEL_19550 or KMAKEL_19555 or KMAKEL_20850 | -
(3R)-3-Hydroxybutanoyl-[acyl-carrier protein]:NADP+ oxidoreductase | NADP + (R)-3-Hydroxybutanoyl-[acyl-carrier protein] ⇌ H+ + NADPH + Acetoacetyl-ACP | cytosol | 1.1.1.100 | KMAKEL_15475 or KMAKEL_20850 or KMAKEL_20910 | -
Malonyl-CoA:[acyl-carrier-protein] S-malonyltransferase | Malonyl-CoA + ACP → CoA + Malonyl-acyl-carrierprotein- | cytosol | 2.3.1.39 | KMAKEL_19540 or KMAKEL_20850 | -
Octanoyl-[acyl-carrier protein]:malonyl-[acyl-carrier-protein] C-acyltransferase (decarboxylating) | H+ + Octanoyl-ACP + Malonyl-acyl-carrierprotein- → CO2 + 3-oxodecanoyl-acp + ACP | cytosol | 2.3.1.179, 2.3.1.41 | KMAKEL_15480 or KMAKEL_19550 or KMAKEL_19555 or KMAKEL_20850 | -
(3R)-3-Hydroxydecanoyl-[acyl-carrier-protein]:NADP+ oxidoreductase | H+ + NADPH + 3-oxodecanoyl-acp → NADP + (R)-3-Hydroxydecanoyl-[acyl-carrier protein] | cytosol | 1.1.1.100 | KMAKEL_15475 or KMAKEL_20850 or KMAKEL_20910 | -
(3R)-3-Hydroxybutanoyl-[acyl-carrier-protein] hydro-lyase | (R)-3-Hydroxydecanoyl-[acyl-carrier protein] ⇌ H2O + (2E)-Decenoyl-[acp] | cytosol | 2.3.1.86 | KMAKEL_15490 or KMAKEL_20850 | -
Decanoyl-[acyl-carrier protein]:malonyl-CoA C-acyltransferase(decarboxylating, oxoacyl- and enoyl-reducing) | H+ + NADH + (2E)-Decenoyl-[acp] → NAD + Decanoyl-ACP | cytosol | 1.3.1.9 | KMAKEL_01520 or KMAKEL_20850 | -
Decanoyl-[acyl-carrier protein]:malonyl-[acyl-carrier-protein] C-acyltransferase (decarboxylating) | H+ + Decanoyl-ACP + Malonyl-acyl-carrierprotein- → CO2 + 3-oxododecanoyl-acp + ACP | cytosol | 2.3.1.179, 2.3.1.41 | KMAKEL_15480 or KMAKEL_19550 or KMAKEL_19555 or KMAKEL_20850 | -
(3R)-3-Hydroxydodecanoyl-[acyl-carrier-protein]:NADP+ oxidoreductase | NADP + D-3-Hydroxydodecanoyl-[acp] ⇌ H+ + NADPH + 3-oxododecanoyl-acp | cytosol | 1.1.1.100 | KMAKEL_15475 or KMAKEL_20850 or KMAKEL_20910 | -
Tetradecanoyl-[acyl-carrier protein]:malonyl-[acyl-carrier-protein] C-acyltransferase (decarboxylating) | H+ + Myristoyl-ACP + Malonyl-acyl-carrierprotein- → CO2 + 3-oxohexadecanoyl-acp + ACP | cytosol | 2.3.1.179, 2.3.1.41 | KMAKEL_15480 or KMAKEL_19550 or KMAKEL_19555 or KMAKEL_20850 | -
(3R)-3-Hydroxypalmitoyl-[acyl-carrier-protein]:NADP+ oxidoreductase | NADP + R-3-hydroxypalmitoyl-acyl-carrierprotein- ⇌ H+ + NADPH + 3-oxohexadecanoyl-acp | cytosol | 1.1.1.100 | KMAKEL_15475 or KMAKEL_20850 or KMAKEL_20910 | -
butyryl-[acyl-carrier protein]:malonyl-[acyl-carrier-protein] C-acyltransferase (decarboxylating) | H+ + Butyryl-ACP + Malonyl-acyl-carrierprotein- → CO2 + 3-Oxohexanoyl-[acp] + ACP | cytosol | 2.3.1.179, 2.3.1.41 | KMAKEL_15480 or KMAKEL_19550 or KMAKEL_19555 or KMAKEL_20850 | -
(3R)-3-Hydroxyhexanoyl-[acyl-carrier-protein]:NADP+ oxidoreductase | NADP + D-3-Hydroxyhexanoyl-[acp] ⇌ H+ + NADPH + 3-Oxohexanoyl-[acp] | cytosol | 1.1.1.100 | KMAKEL_15475 or KMAKEL_20850 or KMAKEL_20910 | -
hexanoyl-[acyl-carrier protein]:malonyl-[acyl-carrier-protein] C-acyltransferase (decarboxylating) | H+ + Hexanoyl-ACP + Malonyl-acyl-carrierprotein- → CO2 + 3-oxooctanoyl-acp + ACP | cytosol | 2.3.1.179, 2.3.1.41 | KMAKEL_15480 or KMAKEL_19550 or KMAKEL_19555 or KMAKEL_20850 | -
(3R)-3-Hydroxyoctanoyl-[acyl-carrier-protein]:NADP+ oxidoreductase | NADP + (R)-3-Hydroxyoctanoyl-[acyl-carrier protein] ⇌ H+ + NADPH + 3-oxooctanoyl-acp | cytosol | 1.1.1.100 | KMAKEL_15475 or KMAKEL_20850 or KMAKEL_20910 | -
3-oxoacyl-[acyl-carrier-protein] synthase (n-C12:1) | H+ + Malonyl-acyl-carrierprotein- + cis-dec-3-enoyl-[acyl-carrier protein] → CO2 + ACP + 3-oxo-cis-dodec-5-enoyl-[acyl-carrier protein] | cytosol | 2.3.1.179, 2.3.1.41 | KMAKEL_15480 or KMAKEL_19550 or KMAKEL_19555 | -
3-oxoacyl-[acyl-carrier-protein] reductase (n-C12:1) | H+ + NADPH + 3-oxo-cis-dodec-5-enoyl-[acyl-carrier protein] ⇌ NADP + (R)-3-hydroxy-cis-dodec-5-enoyl-[acyl-carrier protein] | cytosol | 1.1.1.100 | KMAKEL_15475 or KMAKEL_20910 | -
3-hydroxyacyl-[acyl-carrier-protein] dehydratase (n-C12:1) | (R)-3-hydroxy-cis-dodec-5-enoyl-[acyl-carrier protein] → H2O + trans-3-cis-5-dodecenoyl-[acyl-carrier protein] | cytosol | 4.2.1.59, 4.2.1.58, 4.2.1.60, 4.2.1.61 | KMAKEL_15490 | -
enoyl-[acyl-carrier-protein] reductase (NADH) (n-C12:1) | H+ + NADH + trans-3-cis-5-dodecenoyl-[acyl-carrier protein] ⇌ NAD + cis-dodec-5-enoyl-[acyl-carrier protein] | cytosol | 1.3.1.9 | KMAKEL_01520 | -
3-oxoacyl-[acyl-carrier-protein] synthase (n-C14:1) | H+ + Malonyl-acyl-carrierprotein- + cis-dodec-5-enoyl-[acyl-carrier protein] → CO2 + ACP + 3-oxo-cis-myristol-7-eoyl-[acyl-carrier protein] | cytosol | 2.3.1.179, 2.3.1.41 | KMAKEL_15480 or KMAKEL_19550 or KMAKEL_19555 | -
3-oxoacyl-[acyl-carrier-protein] reductase (n-C14:1) | H+ + NADPH + 3-oxo-cis-myristol-7-eoyl-[acyl-carrier protein] ⇌ NADP + (R)-3-hydroxy-cis-myristol-7-eoyl-[acyl-carrier protein] | cytosol | 1.1.1.100 | KMAKEL_15475 or KMAKEL_20910 | -
3-hydroxyacyl-[acyl-carrier-protein] dehydratase (n-C14:1) | (R)-3-hydroxy-cis-myristol-7-eoyl-[acyl-carrier protein] → H2O + trans-3-cis-7-myristoleoyl-[acyl-carrier protein] | cytosol | 4.2.1.59, 4.2.1.58, 4.2.1.60, 4.2.1.61 | KMAKEL_15490 | -
enoyl-[acyl-carrier-protein] reductase (NADH) (n-C14:1) | H+ + NADH + trans-3-cis-7-myristoleoyl-[acyl-carrier protein] ⇌ NAD + Tetradecenoyl-ACP | cytosol | 1.3.1.9 | KMAKEL_01520 | -
3-oxoacyl-[acyl-carrier-protein] synthase (n-C16:1) | H+ + Malonyl-acyl-carrierprotein- + Tetradecenoyl-ACP → CO2 + ACP + 3-oxo-cis-palm-9-eoyl-[acyl-carrier protein] | cytosol | 2.3.1.179, 2.3.1.41 | KMAKEL_15480 or KMAKEL_19550 or KMAKEL_19555 | -
3-oxoacyl-[acyl-carrier-protein] reductase (n-C16:1) | H+ + NADPH + 3-oxo-cis-palm-9-eoyl-[acyl-carrier protein] ⇌ NADP + (R)-3-hydroxy-cis-palm-9-eoyl-[acyl-carrier protein] | cytosol | 1.1.1.100 | KMAKEL_15475 or KMAKEL_20910 | -
3-hydroxyacyl-[acyl-carrier-protein] dehydratase (n-C16:1) | (R)-3-hydroxy-cis-palm-9-eoyl-[acyl-carrier protein] → H2O + trans-3-cis-9-palmitoleoyl-[acyl-carrier protein] | cytosol | 4.2.1.59, 4.2.1.58, 4.2.1.60, 4.2.1.61 | KMAKEL_15490 | -
enoyl-[acyl-carrier-protein] reductase (NADH) (n-C16:1) | H+ + NADH + trans-3-cis-9-palmitoleoyl-[acyl-carrier protein] ⇌ NAD + Hexadecenoyl-ACP | cytosol | 1.3.1.9 | KMAKEL_01520 | -
3-oxoacyl-[acyl-carrier-protein] synthase (n-C18:1) | H+ + Malonyl-acyl-carrierprotein- + Hexadecenoyl-ACP → CO2 + ACP + 3-oxo-cis-vacc-11-enoyl-[acyl-carrier protein] | cytosol | 2.3.1.179, 2.3.1.41 | KMAKEL_15480 or KMAKEL_19550 or KMAKEL_19555 | -
3-oxoacyl-[acyl-carrier-protein] reductase (n-C18:1) | H+ + NADPH + 3-oxo-cis-vacc-11-enoyl-[acyl-carrier protein] ⇌ NADP + (R)-3-hydroxy-cis-vacc-11-enoyl-[acyl-carrier protein] | cytosol | 1.1.1.100 | KMAKEL_15475 or KMAKEL_20910 | -
3-hydroxyacyl-[acyl-carrier-protein] dehydratase (n-C18:1) | (R)-3-hydroxy-cis-vacc-11-enoyl-[acyl-carrier protein] → H2O + trans-3-cis-11-vacceoyl-[acyl-carrier protein] | cytosol | 4.2.1.59, 4.2.1.58, 4.2.1.60, 4.2.1.61 | KMAKEL_15490 | -
enoyl-[acyl-carrier-protein] reductase (NADH) (n-C18:1) | H+ + NADH + trans-3-cis-11-vacceoyl-[acyl-carrier protein] ⇌ NAD + Octadecenoyl-ACP | cytosol | 1.3.1.9 | KMAKEL_01520 | -
3-oxoacyl-[acyl-carrier-protein] synthase (n-C18:0) | H+ + Malonyl-acyl-carrierprotein- + Palmitoyl-ACP → CO2 + ACP + 3-Oxooctadecanoyl-[acyl-carrier protein] | cytosol | 2.3.1.179, 2.3.1.41 | KMAKEL_15480 or KMAKEL_19550 or KMAKEL_19555 | -
3-oxoacyl-[acyl-carrier-protein] reductase (n-C18:0) | H+ + NADPH + 3-Oxooctadecanoyl-[acyl-carrier protein] ⇌ NADP + R-3-Hydroxyoctadecanoyl-acyl-carrierprotein- | cytosol | 1.1.1.100 | KMAKEL_15475 or KMAKEL_20910 | -
3-hydroxyacyl-[acyl-carrier-protein] dehydratase (n-C18:0) | R-3-Hydroxyoctadecanoyl-acyl-carrierprotein- → H2O + trans-octadec-2-enoyl-[acyl-carrier protein] | cytosol | 4.2.1.59, 4.2.1.58, 4.2.1.60, 4.2.1.61 | KMAKEL_15490 | -
b-ketoacyl synthetase (Iso-C14:0) | 12 H+ + 8 NADPH + 4 Malonyl-acyl-carrierprotein- + Iso-C6:0 ACP → 4 H2O + 4 CO2 + 8 NADP + 4 ACP + Iso-C14:0 ACP | cytosol | 2.3.1.179, 2.3.1.41 | KMAKEL_15480 or KMAKEL_19550 or KMAKEL_19555 | -
b-ketoacyl synthetase (Iso-C15:0) | 12 H+ + 8 NADPH + 4 Malonyl-acyl-carrierprotein- + Iso-C7:0 ACP → 4 H2O + 4 CO2 + 8 NADP + 4 ACP + iso-C15:0 ACP | cytosol | 2.3.1.179, 2.3.1.41 | KMAKEL_15480 or KMAKEL_19550 or KMAKEL_19555 | -
b-ketoacyl synthetase (C15:0) | 15 H+ + 10 NADPH + 5 Malonyl-acyl-carrierprotein- + Fatty Acid (n-C5:0 ACP) → 5 H2O + 5 CO2 + 10 NADP + 5 ACP + pentadecanoyl-ACP (n-C15:0ACP) | cytosol | 2.3.1.179, 2.3.1.41 | KMAKEL_15480 or KMAKEL_19550 or KMAKEL_19555 | -
b-ketoacyl synthetase (Iso-C16:0) | 15 H+ + 10 NADPH + 5 Malonyl-acyl-carrierprotein- + Iso-C6:0 ACP → 5 H2O + 5 CO2 + 10 NADP + 5 ACP + Iso-C16:0 ACP | cytosol | 2.3.1.179, 2.3.1.41 | KMAKEL_15480 or KMAKEL_19550 or KMAKEL_19555 | -
b-ketoacyl synthetase (C17:0) | 18 H+ + 12 NADPH + 6 Malonyl-acyl-carrierprotein- + Fatty Acid (n-C5:0 ACP) → 6 H2O + 6 CO2 + 12 NADP + 6 ACP + heptadecanoyl-ACP (n-C17:0ACP) | cytosol | 2.3.1.179, 2.3.1.41 | KMAKEL_15480 or KMAKEL_19550 or KMAKEL_19555 | -
MALONYL-ACPDECARBOX-RXN | H+ + Malonyl-acyl-carrierprotein- → CO2 + Acetyl-ACP | cytosol | 2.3.1.179, 2.3.1.41 | KMAKEL_15480 or KMAKEL_19550 or KMAKEL_19555 | -
(3R)-3-Hydroxybutanoyl-[acyl-carrier-protein] hydro-lyase | (R)-3-Hydroxybutanoyl-[acyl-carrier protein] → H2O + But-2-enoyl-[acyl-carrier protein] | cytosol | 4.2.1.59, 4.2.1.58, 4.2.1.60, 4.2.1.61 | KMAKEL_15490 | -
Butyryl-[acyl-carrier protein]:malonyl-CoA C-acyltransferase(decarboxylating, oxoacyl- and enoyl-reducing) | H+ + NADH + But-2-enoyl-[acyl-carrier protein] → NAD + Butyryl-ACP | cytosol | 1.3.1.9 | KMAKEL_01520 or KMAKEL_20850 | -
3-hydroxyacyl-[acyl-carrier-protein] dehydratase (n-C4:0) | (R)-3-Hydroxyacyl-[acyl-carrier protein] ⇌ H2O + But-2-enoyl-[acyl-carrier protein] | cytosol | 4.2.1.59, 4.2.1.58, 4.2.1.60, 4.2.1.61 | KMAKEL_15490 | -
(3R)-3-Hydroxybutanoyl-[acyl-carrier-protein] hydro-lyase | D-3-Hydroxyhexanoyl-[acp] ⇌ H2O + (2E)-Hexenoyl-[acp] | cytosol | 2.3.1.86 | KMAKEL_15490 or KMAKEL_20850 | -
Hexanoyl-[acyl-carrier protein]:malonyl-CoA C-acyltransferase(decarboxylating, oxoacyl- and enoyl-reducing) | H+ + NADH + (2E)-Hexenoyl-[acp] → NAD + Hexanoyl-ACP | cytosol | 1.3.1.9 | KMAKEL_01520 or KMAKEL_20850 | -
(3R)-3-Hydroxypalmitoyl-[acyl-carrier-protein] hydro-lyase | R-3-hydroxypalmitoyl-acyl-carrierprotein- ⇌ H2O + (2E)-Hexadecenoyl-[acp] | cytosol | 2.3.1.86 | KMAKEL_15490 or KMAKEL_20850 | -
Hexadecanoyl-[acyl-carrier protein]:malonyl-CoA C-acyltransferase(decarboxylating, oxoacyl- and enoyl-reducing) | H+ + NADH + (2E)-Hexadecenoyl-[acp] → NAD + hexadecanoyl-acp | cytosol | 1.3.1.9 | KMAKEL_01520 or KMAKEL_20850 | -
trans hexadecenoyl-[acp] reductase | H+ + NADH + (2E)-Hexadecenoyl-[acp] → NAD + Palmitoyl-ACP | cytosol | 1.3.1.9 | KMAKEL_01520 | -
(3R)-3-Hydroxybutanoyl-[acyl-carrier-protein] hydro-lyase | (R)-3-Hydroxyoctanoyl-[acyl-carrier protein] → H2O + (2E)-Octenoyl-[acp] | cytosol | 2.3.1.86 | KMAKEL_15490 or KMAKEL_20850 | -
Octanoyl-[acyl-carrier protein]:malonyl-CoA C-acyltransferase(decarboxylating, oxoacyl- and enoyl-reducing) | H+ + NADH + (2E)-Octenoyl-[acp] → NAD + Octanoyl-ACP | cytosol | 1.3.1.9 | KMAKEL_01520 or KMAKEL_20850 | -
(3R)-3-Hydroxypalmitoyl-[acyl-carrier-protein] hydro-lyase | HMA ⇌ H2O + (2E)-Tetradecenoyl-[acp] | cytosol | 2.3.1.86 | KMAKEL_15490 or KMAKEL_20850 | -
Tetradecanoyl-[acyl-carrier protein]:malonyl-CoA C-acyltransferase(decarboxylating, oxoacyl- and enoyl-reducing) | H+ + NADH + (2E)-Tetradecenoyl-[acp] → NAD + Myristoyl-ACP | cytosol | 1.3.1.9 | KMAKEL_01520 or KMAKEL_20850 | -
acyl-[acyl-carrier-protein]:NAD+ oxidoreductase | H+ + NADH + trans-2,3-Dehydroacyl-[acyl-carrier protein] → NAD + Acyl-[acyl-carrier protein] | cytosol | 1.3.1.9 | KMAKEL_01520 | -
S-Adenosyl-L-methionine:unsaturated-phospholipid methyltransferase (cyclizing) | S-Adenosyl-L-methionine + Phospholipid olefinic fatty acid → H+ + S-Adenosyl-homocysteine + Phospholipid cyclopropane fatty acid | cytosol | 2.1.1.79 | KMAKEL_11230 | -
(3R)-3-Hydroxypalmitoyl-[acyl-carrier protein] hydro-lyase | R-3-hydroxypalmitoyl-acyl-carrierprotein- ⇌ H2O + 2-Hexadecenoyl-[acyl-carrier protein] | cytosol | 4.2.1.59, 4.2.1.58, 4.2.1.60, 4.2.1.61 | KMAKEL_15490 | -
rxn07579 | H+ + NADH + (2E)-Octadecenoyl-[acp] → NAD + Stearoyl-[acyl-carrier protein] | cytosol | 1.3.1.9 | KMAKEL_01520 | -
cyclopropane fatty acid synthase (Phosphatidylethanolamine, n-C16:0) | 2 S-Adenosyl-L-methionine + phosphatidylethanolamine dihexadec-9enoyl → 3 H+ + 2 S-Adenosyl-homocysteine + cyclopropane phosphatidylethanolamine dihexadec-9,10-cyclo-anoyl | cytosol | 2.1.1.79 | KMAKEL_11230 | -
cyclopropane fatty acid synthase (Phosphatidylglycerol, n-C16:0) | 2 S-Adenosyl-L-methionine + Phosphatidylglycerol dihexadec-9-enoyl → 2 H+ + 2 S-Adenosyl-homocysteine + cyclopropane phosphatidylglycerol dihexadec-9,10-cyclo-anoyl | cytosol | 2.1.1.79 | KMAKEL_11230 | -
cyclopropane fatty acid synthase (Phosphatidylethanolamine, n-C18:0) | 2 S-Adenosyl-L-methionine + phosphatidylethanolamine dioctadec-11-enoyl → 3 H+ + 2 S-Adenosyl-homocysteine + cyclopropane phosphatidylethanolamine dioctadec-11,12-cyclo-anoyl | cytosol | 2.1.1.79 | KMAKEL_11230 | -
cyclopropane fatty acid synthase (Phosphatidylglycerol, n-C18:0) | 2 S-Adenosyl-L-methionine + Phosphatidylglycerol dioctadec-11-enoyl → 2 H+ + 2 S-Adenosyl-homocysteine + cyclopropane phosphatidylglycerol dioctadec-11,12-cyclo-anoyl | cytosol | 2.1.1.79 | KMAKEL_11230 | -
butanoyl-CoA:carbon-dioxide ligase (ADP-forming) | 4 H+ + ATP + H2CO3 + Butyryl-CoA → Phosphate + ADP + Ethylmalonyl-CoA | cytosol | 6.4.1.3 | KMAKEL_21545 | -

Genes: KMAKEL_21545, KMAKEL_01520, KMAKEL_20850, KMAKEL_15490, KMAKEL_15475, KMAKEL_20910, KMAKEL_15480, KMAKEL_19550, KMAKEL_19555, KMAKEL_19540, KMAKEL_11230

Subsystem: mycolate biosynthesis